One subsystem of 1341656.4 (emmamglass/PATHGENN), a genome-scale metabolic model of Francisella tularensis subsp. tularensis str. SCHU S4 substr. NR-28534: 14 reactions and 16 genes.
The model file names no subsystems; reactions are grouped by the subsystem or pathway that their identifiers have in BiGG, VMH, KEGG or MetaCyc, so a group may be only a fragment of its pathway.
The model names genes by KEGG entries, such as ftn:FTN_0674. These are probably homologs, not this organism's own genes.

1. ATP:(R)-glycerate 2-phosphotransferase, EC 2.7.1.-, 2.7.1.165, 2.7.1.31
   ATP + Glycerate <=> ADP + H+ + 2-Phospho-D-glycerate  (cytosol)
   Genes: ftn:FTN_0674 or ftz:CH68_1584

2. Phosphoglucomutase, EC 5.4.2.2, 5.4.2.7
   Ribose 1-phosphate <=> alpha-D-Ribose 5-phosphate  (cytosol)
   Genes: ftq:RO31_0466 or scou:SCORR_v1c07590 or ftu:FTT_0414 or ftu:FTT_0113

3. Transketolase, EC 2.2.1.1
   D-Xylulose5-phosphate + alpha-D-Ribose 5-phosphate <=> Glyceraldehyde3-phosphate + Sedoheptulose7-phosphate  (cytosol)
   Genes: ftu:FTT_1369c

4. Transaldolase, EC 2.2.1.2
   Sedoheptulose7-phosphate + Glyceraldehyde3-phosphate <=> D-Erythrose4-phosphate + D-fructose-6-phosphate  (cytosol)
   Genes: ftu:FTT_1093c

5. D-Fructose 6-phosphate:D-glyceraldehyde-3-phosphate glycolaldehyde transferase, EC 2.2.1.1
   D-Xylulose5-phosphate + D-Erythrose4-phosphate <=> Glyceraldehyde3-phosphate + 6-O-phosphonato-beta-D-fructofuranose  (cytosol)
   Genes: ftu:FTT_1369c

6. 2-Deoxy-D-Ribose-5-Phosphate Acetaldehyde-Lyase (D-Glyceraldehyde-3-Phosphate-Forming), EC 4.1.2.4
   deoxyribose-5-phosphate <=> Acetaldehyde + Glyceraldehyde3-phosphate  (cytosol)
   Genes: ftw:FTW_0199

7. D-Glucono-1,5-lactone lactonohydrolase, EC 3.1.1.17
   Gluconolactone + H2O <=> GLCN + H+  (cytosol)
   Genes: gmr:GmarT_39380

8. Ribokinase, EC 2.7.1.15
   D-Ribose + ATP <=> ADP + H+ + ribose-5-phosphate  (cytosol)
   Genes: hmc:HYPMC_2629 or sera:Ser39006_000710

9. 5-phosphoribose isomerase, EC 5.3.1.6
   ribose-5-phosphate <=> D-Ribulose5-phosphate  (cytosol)
   Genes: ftu:FTT_1208

10. Erythrose-4-Phosphate Epimerase, EC 5.1.3.1
   D-Ribulose5-phosphate <=> D-Xylulose5-phosphate  (cytosol)
   Genes: ftu:FTT_0789

11. Phosphogluconate Dehydrogenase (Decarboxylating), EC 1.1.1.351, 1.1.1.44
   6-Phospho-D-gluconate + NADP <=> NADPH + CO2 + D-Ribulose5-phosphate  (cytosol)
   Genes: snu:SPNA45_01674

12. 5-phosphoribose pyrophosphorylase, EC 2.7.6.1
   ATP + ribose-5-phosphate <=> AMP + H+ + PRPP  (cytosol)
   Genes: ftu:FTT_0674

13. 2-Deoxy-D-ribose 1-phosphate 1,5-phosphomutase, EC 5.4.2.7
   deoxyribose-1-phosphate <=> deoxyribose-5-phosphate  (cytosol)
   Genes: ftu:FTT_0113

14. Deoxyribokinase, EC 2.7.1.15
   ADP + H+ + deoxyribose-5-phosphate <=> Thyminose + ATP  (cytosol)
   Genes: hmc:HYPMC_2629 or sera:Ser39006_000710

Genes: ftn:FTN_0674, ftz:CH68_1584, ftq:RO31_0466, scou:SCORR_v1c07590, ftu:FTT_0414, ftu:FTT_0113, ftu:FTT_1208, ftu:FTT_1093c, ftw:FTW_0199, ftu:FTT_0674, gmr:GmarT_39380, hmc:HYPMC_2629, sera:Ser39006_000710, ftu:FTT_0789, snu:SPNA45_01674, ftu:FTT_1369c

Subsystem: Pentose phosphate pathway